# Cardiolipin Biosynthesis CL(i-14:0/20:0/a-21:0/22:0) (PW248056)

Organism: Homo sapiens
Category: Metabolic

## Description
Cardiolipin (CL) is an important component of the inner mitochondrial membrane where it constitutes about 20% of the total lipid composition. It is essential for the optimal function of numerous enzymes that are involved in mitochondrial energy metabolism (Wikipedia). Cardiolipin biosynthesis occurs mainly in the mitochondria, but there also exists an alternative synthesis route for CDP-diacylglycerol that takes place in the endoplasmic reticulum. This second route may supplement this pathway. All membrane-localized enzymes are coloured dark green in the image. First, dihydroxyacetone phosphate (or glycerone phosphate) from glycolysis is used by the cytosolic enzyme glycerol-3-phosphate dehydrogenase [NAD(+)] to synthesize sn-glycerol 3-phosphate. Second, the mitochondrial outer membrane enzyme glycerol-3-phosphate acyltransferase esterifies an acyl-group to the sn-1 position of sn-glycerol 3-phosphate to form 1-acyl-sn-glycerol 3-phosphate (lysophosphatidic acid or LPA). Third, the enzyme 1-acyl-sn-glycerol-3-phosphate acyltransferase converts LPA into phosphatidic acid (PA or 1,2-diacyl-sn-glycerol 3-phosphate) by esterifying an acyl-group to the sn-2 position of the glycerol backbone. PA is then transferred to the inner mitochondrial membrane to continue cardiolipin synthesis. Fourth, magnesium-dependent phosphatidate cytidylyltransferase catalyzes the conversion of PA into CDP-diacylglycerol. Fifth, CDP-diacylglycerol--glycerol-3-phosphate 3-phosphatidyltransferase synthesizes phosphatidylglycerophosphate (PGP). Sixth, phosphatidylglycerophosphatase and protein-tyrosine phosphatase dephosphorylates PGP to form phosphatidylglycerol (PG). Last, cardiolipin synthase catalyzes the synthesis of cardiolipin by transferring a phosphatidyl group from a second CDP-diacylglycerol to PG. It requires a divalent metal cation cofactor.

## Proteins
Glycerol-3-phosphate dehydrogenase [NAD(+)], cytoplasmic (GPD1, P21695); 1-Acyl-sn-glycerol-3-phosphate acyltransferase epsilon (AGPAT5, Q9NUQ2); Phosphatidate cytidylyltransferase 2 (CDS2, O95674); CDP-diacylglycerol--glycerol-3-phosphate 3-phosphatidyltransferase, mitochondrial (PGS1, Q32NB8); Phosphatidylglycerophosphatase and protein-tyrosine phosphatase 1 (PTPMT1, Q8WUK0); Cardiolipin synthase (CRLS1, Q9UJA2); Glycerol-3-phosphate acyltransferase

## Genes in the diagram
GPAM

## Metabolites
Coenzyme A; Cytidine monophosphate; Cytidine triphosphate; Dihydroxyacetone phosphate; Eicosanoyl-CoA; Glycerol 3-phosphate; Hydrogen Ion; Isotetradecanoyl-CoA; LysoPA(i-14:0/0:0); NAD; NADH; PG(16:0/16:0); Phosphate; Pyrophosphate; Water

## Reactions among these elements
1. Dihydroxyacetone phosphate + NADH => Glycerol 3-phosphate + NAD; catalysed by Glycerol-3-phosphate dehydrogenase [NAD(+)], cytoplasmic (GPD1)
2. Isotetradecanoyl-CoA + Glycerol 3-phosphate => Coenzyme A + LysoPA(i-14:0/0:0); catalysed by Glycerol-3-phosphate acyltransferase (GPAM)

## References
PMID 16678169, PMID 21173190, PMID 22409430, PMID 18238778, PMID 16460752